Alanine, aspartate and glutamate metabolism in Vibrio harveyi (strain ATCC BAA-1116 / BB120)
Subsystem of Path2Models BMID000000141415, a genome-scale metabolic model of Vibrio harveyi (strain ATCC BAA-1116 / BB120). It holds 33 reactions and 68 genes.
The model assigns no subsystems; reactions are grouped by the KEGG pathway of their KEGG reaction, so a group may be only a fragment of its pathway. Arrows are two-way because the pipeline did not curate directions.

reaction | equation | compartment | EC | gene rule | PMID
MNXR55597_i: 5-phosphoribosylamine:diphosphate phospho-alpha-D-ribosyltransferase (glutamate-amidating) | H2O + L-glutamine zwitterion + 5-phosphoribosyl diphosphate <-> diphosphate(3-) + 5-phosphonato-D-ribosylaminium(1-) + L-glutamate | intracellular | 2.4.2.14 | VIBHAR_03095 or MetaCyc_GJCH_606_MONOMER or MetaCyc_GJCH_3085_MONOMER | -
MNXR33037_i: hydrogen-carbonate:L-glutamine amido-ligase (ADP-forming, carbamate-phosphorylating) | H2O + 2 ATP + L-glutamine zwitterion + bicarbonate <-> 2 H(+) + carbamoyl phosphate(2-) + 2 ADP + L-glutamate + phosphate | intracellular | 6.3.5.5 | VIBHAR_00912 or VIBHAR_00913 or MetaCyc_GJCH_904_MONOMER or MetaCyc_GJCH_905_MONOMER | -
MNXR856_i: carbamoyl-phosphate:L-aspartate carbamoyltransferase | H(+) + N-carbamoyl-L-aspartate(2-) + phosphate <-> carbamoyl phosphate(2-) + L-aspartate(1-) | intracellular | 2.1.3.2 | VIBHAR_03647 or VIBHAR_03648 or MetaCyc_GJCH_3634_MONOMER or MetaCyc_GJCH_3635_MONOMER | -
MNXR54990_i: IMP:L-aspartate ligase (GDP-forming) | H(+) + IMP(2-) + L-aspartate(1-) + GTP <-> 2 H(+) + GDP(2-) + N(6)-(1,2-dicarboxylatoethyl)-AMP(4-) + phosphate | intracellular | 6.3.4.4 | VIBHAR_00089 or VIBHAR_06512 or MetaCyc_GJCH_5497_MONOMER or MetaCyc_GJCH_88_MONOMER | -
MNXR514_i: N6-(1,2-dicarboxyethyl)AMP AMP-lyase (fumarate-forming) | AMP + fumarate(2-) <-> N(6)-(1,2-dicarboxylatoethyl)-AMP(4-) | intracellular | 4.3.2.2 | VIBHAR_01822 or MetaCyc_GJCH_1812_MONOMER | -
MNXR3690_i: N-Acetyl-L-aspartate amidohydrolase | H2O + N-acetyl-L-aspartate(2-) <-> acetate + L-aspartate(1-) | intracellular | 3.5.1.15 | VIBHAR_06634 or MetaCyc_GJCH_5619_MONOMER | -
MNXR33036_i: L-aspartate:L-glutamine amido-ligase (AMP-forming) | H2O + ATP + L-glutamine zwitterion + L-aspartate(1-) <-> H(+) + diphosphate(3-) + AMP + L-asparagine zwitterion + L-glutamate | intracellular | 6.3.5.4 | VIBHAR_01332 or VIBHAR_03045 or VIBHAR_06515 or VIBHAR_00925 or VIBHAR_00926 or VIBHAR_00927 or VIBHAR_00928 or MetaCyc_GJCH_1322_MONOMER | -
MNXR842_i: L-Asparagine amidohydrolase | NH4(+) + L-aspartate(1-) <-> L-asparagine zwitterion + H2O | intracellular | 3.5.1.1, 3.5.1.38, 3.5.5.4 | VIBHAR_03045 or VIBHAR_06515 or VIBHAR_01332 or MetaCyc_GJCH_5500_MONOMER or MetaCyc_GJCH_64_MONOMER or MetaCyc_GJCH_3035_MONOMER | -
MNXR844_i: L-aspartate:ammonia ligase (AMP-forming) | H(+) + diphosphate(3-) + AMP + L-asparagine zwitterion <-> NH4(+) + ATP + L-aspartate(1-) | intracellular | 6.3.1.1, 6.3.5.4 | VIBHAR_01332 or VIBHAR_03045 or VIBHAR_06515 or MetaCyc_GJCH_1322_MONOMER | -
MNXR863_i: L-Aspartic acid:oxygen oxidoreductase (deaminating) | H2O + dioxygen + L-aspartate(1-) <-> NH4(+) + hydrogen peroxide + oxaloacetate | intracellular | 1.4.3.15, 1.4.3.16, 1.4.3.2 | VIBHAR_03543 | -
MNXR869_i: L-Aspartate ammonia-lyase | NH4(+) + fumarate(2-) <-> L-aspartate(1-) | intracellular | 3.5.1.38, 4.3.1.1 | VIBHAR_00154 or MetaCyc_GJCH_153_MONOMER | -
MNXR32641_i: L-Aspartate:2-oxoglutarate aminotransferase | oxaloacetate + L-glutamate <-> 2-oxoglutarate + L-aspartate(1-) | intracellular | 2.6.1.1 | VIBHAR_05719 or VIBHAR_01427 or MetaCyc_GJCH_1417_MONOMER | -
MNXR32635_i: L-Alanine:2-oxoglutarate aminotransferase | pyruvate + L-glutamate <-> 2-oxoglutarate + L-alanine zwitterion | intracellular | 2.6.1.2 | VIBHAR_01427 or VIBHAR_01795 or VIBHAR_03710 or VIBHAR_05719 | -
MNXR31609_i: L-Glutamate:NADP+ oxidoreductase (transaminating) | H(+) + 2-oxoglutarate + L-glutamine zwitterion + NADPH <-> NADP(+) + 2 L-glutamate | intracellular | 1.4.1.13 | VIBHAR_00925 or VIBHAR_00926 or VIBHAR_00927 or VIBHAR_00928 or VIBHAR_02342 or VIBHAR_05719 or VIBHAR_01332 or MetaCyc_GJCH_917_MONOMER or MetaCyc_GJCH_918_MONOMER or MetaCyc_GJCH_919_MONOMER or MetaCyc_GJCH_920_MONOMER | -
MNXR31608_i: L-glutamate:NAD+ oxidoreductase (transaminating) | H(+) + NADH(2-) + 2-oxoglutarate + L-glutamine zwitterion <-> NAD(+) + 2 L-glutamate | intracellular | 1.4.1.14 | VIBHAR_00925 or VIBHAR_00926 or VIBHAR_00927 or VIBHAR_00928 or VIBHAR_02342 or VIBHAR_05719 or VIBHAR_01332 or MetaCyc_GJCH_917_MONOMER or MetaCyc_GJCH_918_MONOMER or MetaCyc_GJCH_919_MONOMER or MetaCyc_GJCH_920_MONOMER | -
MNXR32818_i: L-glutamate:NAD+ oxidoreductase (deaminating) | H2O + NAD(+) + L-glutamate <-> H(+) + NADH(2-) + NH4(+) + 2-oxoglutarate | intracellular | 1.4.1.2, 1.4.1.3, 1.4.1.4 | VIBHAR_02342 or VIBHAR_00925 or VIBHAR_00926 or VIBHAR_00927 or VIBHAR_00928 or VIBHAR_05719 | -
MNXR30569_i: 4-aminobutanoate:2-oxoglutarate aminotransferase | 4-oxobutanoate + L-glutamate <-> 4-aminobutanoate + 2-oxoglutarate | intracellular | 2.6.1.19 | VIBHAR_04875 or MetaCyc_GJCH_3861_MONOMER | -
MNXR31600_i: L-glutamate 1-carboxy-lyase (4-aminobutanoate-forming) | H(+) + L-glutamate <-> CO(2) + 4-aminobutanoate | intracellular | 4.1.1.15, 4.1.1.19 | VIBHAR_02632 or VIBHAR_03063 or MetaCyc_GJCH_2622_MONOMER or MetaCyc_GJCH_3054_MONOMER | -
MNXR22781_i: 4-aminobutyrate transaminase (pyruvate dependent) | 4-oxobutanoate + L-alanine zwitterion <-> 4-aminobutanoate + pyruvate | intracellular | 2.6.1.-, 2.6.1.96 | VIBHAR_04875 | -
MNXR574_i: L-Alanine:glyoxylate aminotransferase | pyruvate + glycine <-> L-alanine zwitterion + glyoxylate | intracellular | 2.6.1.44 | VIBHAR_03710 or VIBHAR_01427 or VIBHAR_01795 | -
MNXR621_i: L-Alanine:NAD+ oxidoreductase (deaminating) | H2O + L-alanine zwitterion + NAD(+) <-> H(+) + NADH(2-) + NH4(+) + pyruvate | intracellular | 1.4.1.1 | VIBHAR_01795 or VIBHAR_01427 or VIBHAR_03710 or MetaCyc_GJCH_1785_MONOMER | -
MNXR4909_i: Succinate-semialdehyde:NAD+ oxidoreductase | 2 H(+) + NADH(2-) + succinate(2-) <-> 4-oxobutanoate + H2O + NAD(+) | intracellular | 1.2.1.16, 1.2.1.24 | VIBHAR_03608 | -
MNXR32068_i: (S)-1-pyrroline-5-carboxylate:NAD+ oxidoreductase | 2 H2O + (S)-1-pyrroline-5-carboxylate + NAD(+) <-> H(+) + NADH(2-) + L-glutamate | intracellular | 1.5.1.-, 1.5.1.12 | VIBHAR_07096 | -
MNXR32767_i: L-Glutamate:ammonia ligase (ADP-forming) | H(+) + L-glutamine zwitterion + ADP + phosphate <-> NH4(+) + ATP + L-glutamate | intracellular | 6.3.1.2 | VIBHAR_00588 or VIBHAR_03588 or MetaCyc_GJCH_579_MONOMER | -
MNXR32746_i: L-Glutamine amidohydrolase | H2O + L-glutamine zwitterion <-> NH4(+) + L-glutamate | intracellular | 1.4.1.13, 1.4.7.1, 3.5.1.2, 3.5.1.38, 4.3.3.6, 6.3.5.4, 6.3.5.5 | VIBHAR_03588 or VIBHAR_00588 or MetaCyc_GJCH_904_MONOMER or MetaCyc_GJCH_905_MONOMER or MetaCyc_GJCH_917_MONOMER or MetaCyc_GJCH_918_MONOMER or MetaCyc_GJCH_919_MONOMER or MetaCyc_GJCH_920_MONOMER or MetaCyc_GJCH_1322_MONOMER or MetaCyc_GJCH_3578_MONOMER | -
MNXR32829_i: (S)-1-pyrroline-5-carboxylate:NADP+ oxidoreductase | 2 H2O + (S)-1-pyrroline-5-carboxylate + NADP(+) <-> H(+) + NADPH + L-glutamate | intracellular | 1.5.1.12 | VIBHAR_07096 or MetaCyc_GJCH_6083_MONOMER or MetaCyc_GJCH_6084_MONOMER | -
MNXR37162_i: L-glutamine:D-fructose-6-phosphate isomerase (deaminating) | L-glutamine zwitterion + beta-D-fructofuranose 6-phosphate(2-) <-> 2-ammonio-2-deoxy-D-glucopyranose 6-phosphate(1-) + L-glutamate | intracellular | 2.6.1.16 | VIBHAR_00831 or VIBHAR_02284 or VIBHAR_07002 or MetaCyc_GJCH_823_MONOMER | -
MNXR33333_i: L-Glutamate:NADP+ oxidoreductase (deaminating) | H2O + NADP(+) + L-glutamate <-> H(+) + NH4(+) + 2-oxoglutarate + NADPH | intracellular | 1.4.1.13, 1.4.1.2, 1.4.1.3, 1.4.1.4 | VIBHAR_00925 or VIBHAR_00926 or VIBHAR_00927 or VIBHAR_00928 or VIBHAR_02342 or VIBHAR_05719 or MetaCyc_GJCH_2332_MONOMER or MetaCyc_GJCH_917_MONOMER or MetaCyc_GJCH_918_MONOMER or MetaCyc_GJCH_919_MONOMER or MetaCyc_GJCH_920_MONOMER | -
MNXR6370_i: Carbon-dioxide:ammonia ligase (ADP-forming,carbamate-phosphorylating) | 3 H(+) + carbamoyl phosphate(2-) + 2 ADP + phosphate <-> CO(2) + NH4(+) + H2O + 2 ATP | intracellular | 6.3.4.16 | MetaCyc_GJCH_904_MONOMER or MetaCyc_GJCH_905_MONOMER | -
MNXR4910_i: Succinate-semialdehyde:NADP+ oxidoreductase | 2 H(+) + succinate(2-) + NADPH <-> 4-oxobutanoate + H2O + NADP(+) | intracellular | 1.2.1.16, 1.2.1.79 | VIBHAR_03608 or MetaCyc_GJCH_3597_MONOMER | -
MNXR14595_i: L-alanine:oxaloacetate aminotransferase | pyruvate + L-aspartate(1-) <-> L-alanine zwitterion + oxaloacetate | intracellular | 2.6.1.12 | VIBHAR_01427 or VIBHAR_01795 or VIBHAR_03710 | -
MNXR783_i: L-Citrulline:L-aspartate ligase (AMP-forming) | H(+) + diphosphate(3-) + AMP + (N(omega)-L-arginino)succinate(1-) <-> L-citrulline zwitterion + ATP + L-aspartate(1-) | intracellular | 6.3.4.5 | VIBHAR_00041 or MetaCyc_GJCH_40_MONOMER | -
MNXR782_i: 2-(Nomega-L-arginino)succinate arginine-lyase (fumarate-forming) | L-argininium(1+) + fumarate(2-) <-> (N(omega)-L-arginino)succinate(1-) | intracellular | 4.3.2.1 | VIBHAR_00040 or MetaCyc_GJCH_39_MONOMER | -